One subsystem of Path2Models BMID000000141124, a genome-scale metabolic model of Geobacter sp. (strain FRC-32): 1 reaction and 2 genes.
The model assigns no subsystems; reactions are grouped by the KEGG pathway of their KEGG reaction, so a group may be only a fragment of its pathway. Arrows are two-way because the pipeline did not curate directions.

1. delta2-isopentenyl-diphosphate:tRNA isopentenyltransferase, EC 2.5.1.75, 2.5.1.8
   Dimethylallyl diphosphate + polynucleotide ⇌ diphosphate(3-) + tRNA containing 6-isopentenyladenosine  (intracellular)
   Genes: Geob_1985 or Geob_3107
   KEGG R01122

Subsystem: Zeatin biosynthesis